Pentose and glucuronate interconversions in Chlamydia trachomatis serovar D (strain D-EC)
Subsystem of Path2Models BMID000000142202, a genome-scale metabolic model of Chlamydia trachomatis serovar D (strain D-EC). It holds 1 reaction and 2 genes.
The model assigns no subsystems; reactions are grouped by the KEGG pathway of their KEGG reaction, so a group may be only a fragment of its pathway. Arrows are two-way because the pipeline did not curate directions.

- D-xylulose 5-phosphate(2-) <-> D-ribulose 5-phosphate(2-) in the intracellular. D-Ribulose-5-phosphate 3-epimerase (EC 5.1.3.1), encoded by CTDEC_0121 or MetaCyc_GJU4_125_MONOMER.

Genes: CTDEC_0121, MetaCyc_GJU4_125_MONOMER